A KEGG organism pathway
Organism: Corynebacterium diphtheriae C7 (beta) (Prokaryotes > Bacteria > Actinomycetota > Corynebacterium)
Derived from the reference map by orthology, which does not show that the pathway is active here.

Reactions:
* 2-Carboxy-2,5-dihydro-5-oxofuran-2-acetate => 2-Oxo-2,3-dihydrofuran-5-acetate. 2-Carboxy-2,5-dihydro-5-oxofuran-2-acetate <=> 2-Oxo-2,3-dihydrofuran-5-acetate + CO2 (R03470, EC 4.1.1.44). Catalysed by 4-carboxymuconolactone decarboxylase: CDC7B_2198.
* 1-Hydroxymethylnaphthalene => 1-Naphthaldehyde. 1-Hydroxymethylnaphthalene + NAD+ <=> 1-Naphthaldehyde + NADH + H+ (R06917, EC 1.1.1.1). Catalysed by alcohol dehydrogenase, propanol-preferring: adhA (CDC7B_2086).
* (2-Naphthyl)methanol => 2-Naphthaldehyde. (2-Naphthyl)methanol + NAD+ <=> 2-Naphthaldehyde + NADH + H+ (R06927, EC 1.1.1.1). Catalysed by alcohol dehydrogenase, propanol-preferring: adhA.

The pathway described above: Degradation of aromatic compounds - Corynebacterium diphtheriae C7 (beta)
KEGG pathway cds01220
Class: Pathway map
